mol1_transposed_filled_constrained (YahyaFarooqi/AntiGEM): Purine and Pyrimidine Biosynthesis
Organism: Bacillus subtilis subsp. subtilis str. 168
16 reactions and 15 genes.
The model file names no subsystems; reactions are grouped by the subsystem or pathway that their identifiers have in BiGG, VMH, KEGG or MetaCyc, so a group may be only a fragment of its pathway.

- L-Aspartate + Carbamoyl phosphate → N-Carbamoyl-L-aspartate + H+ + Phosphate in the cytosol. Aspartate carbamoyltransferase (EC 2.1.3.2), encoded by pyrB. Rhea 20015, 20014; KEGG R01397; MetaNetX MNXR96080.
- (S)-Dihydroorotate + H2O ⇌ N-Carbamoyl-L-aspartate + H+ in the cytosol. Dihydroorotase (EC 3.5.2.3), encoded by pyrC. Rhea 24296, 24298; KEGG R01993; MetaNetX MNXR97428.
- (S)-Dihydroorotate + O2 ⇌ Hydrogen peroxide + Orotate in the cytosol. Dihydoorotic acid dehydrogenase  irreversible (EC 1.3.99.11), encoded by pyrK and pyrD. Rhea 15444, 15442; MetaNetX MNXR97426.
- Orotidine 5'-phosphate + Diphosphate ⇌ Orotate + 5-Phospho-alpha-D-ribose 1-diphosphate in the cytosol. Orotate phosphoribosyltransferase (EC 2.4.2.10), encoded by pyrE. Rhea 10381, 10383; KEGG R01870; MetaNetX MNXR102231.
- L-Glutamine + H2O + 5-Phospho-alpha-D-ribose 1-diphosphate → L-Glutamate + Diphosphate + 5-Phospho-beta-D-ribosylamine in the cytosol. Glutamine phosphoribosyldiphosphate amidotransferase (EC 2.4.2.14), encoded by purF. Rhea 14905, 14908; KEGG R01072; MetaNetX MNXR100287.
- ATP + Glycine + 5-Phospho-beta-D-ribosylamine → ADP + N1-(5-Phospho-D-ribosyl)glycinamide + H+ + Phosphate in the cytosol. Phosphoribosylglycinamide synthase (EC 6.3.4.13), encoded by purD. KEGG R04144; MetaNetX MNXR103139.
- ATP + Formate + N1-(5-Phospho-D-ribosyl)glycinamide → ADP + N2-Formyl-N1-(5-phospho-D-ribosyl)glycinamide + H+ + Phosphate in the cytosol. GAR transformylase-T (EC 2.1.2.-), encoded by purT. Rhea 24830, 24832; KEGG R06974; MetaNetX MNXR100042.
- 5-amino-1-(5-phospho-D-ribosyl)imidazole-4-carboxylate + L-Aspartate + ATP ⇌ (S)-2-[5-Amino-1-(5-phospho-D-ribosyl)imidazole-4-carboxamido]succinate + ADP + H+ + Phosphate in the cytosol. Phosphoribosylaminoimidazolesuccinocarboxamide synthase (EC 6.3.2.6), encoded by purC. Rhea 22631, 22628; KEGG R04591; MetaNetX MNXR108987.
- (S)-2-[5-Amino-1-(5-phospho-D-ribosyl)imidazole-4-carboxamido]succinate ⇌ 5-Amino-1-(5-Phospho-D-ribosyl)imidazole-4-carboxamide + Fumarate in the cytosol. Adenylosuccinate lyase (EC 4.3.2.2), encoded by purB. Rhea 23920, 23923; KEGG R04559; MetaNetX MNXR108966.
- 10-Formyltetrahydrofolate + 5-Amino-1-(5-Phospho-D-ribosyl)imidazole-4-carboxamide ⇌ 5-Formamido-1-(5-phospho-D-ribosyl)imidazole-4-carboxamide + 5,6,7,8-Tetrahydrofolate in the cytosol. Phosphoribosylaminoimidazolecarboxamide formyltransferase (EC 2.1.2.3), encoded by purH. Rhea 22192, 22193; KEGG R04560; MetaNetX MNXR95639.
- 5-Formamido-1-(5-phospho-D-ribosyl)imidazole-4-carboxamide → H2O + IMP in the cytosol. IMP cyclohydrolase (EC 2.1.2.3, 3.5.4.10), encoded by purH. Rhea 18446, 18445; KEGG R01127; MetaNetX MNXR100783.
- L-Aspartate + GTP + IMP → N6-(1,2-Dicarboxyethyl)-AMP + GDP + 2 H+ + Phosphate in the cytosol. Adenylosuccinate synthase (EC 6.3.4.4), encoded by purA. Rhea 15755, 15756; KEGG R01135; MetaNetX MNXR95495.
- N6-(1,2-Dicarboxyethyl)-AMP ⇌ AMP + Fumarate in the cytosol. Adenylsuccinate lyase (EC 4.3.2.2), encoded by purB. Rhea 16854, 16853; KEGG R01083; MetaNetX MNXR95493.
- H2O + IMP + NAD+ → H+ + NADH + Xanthosine 5'-phosphate in the cytosol. IMP dehydrogenase (EC 1.1.1.205), encoded by guaB. Rhea 11711, 11710; KEGG R01130; MetaNetX MNXR100830.
- ATP + L-Glutamine + H2O + Xanthosine 5'-phosphate → AMP + L-Glutamate + GMP + 2 H+ + Diphosphate in the cytosol. GMP synthase (EC 6.3.5.2), encoded by guaA. Rhea 11680, 11682; KEGG R01231; MetaNetX MNXR100384.
- H+ + Orotidine 5'-phosphate → CO2 + UMP in the cytosol. Orotidine-5'-phosphate decarboxylase (EC 4.1.1.23), encoded by pyrF. Rhea 11597, 11599; KEGG R00965; MetaNetX MNXR102190.

Genes: purB, purA, purH, pyrB, pyrC, pyrK, pyrD, purF, purT, guaA, guaB, purD, purC, pyrF, pyrE